ABC transporters - Klebsiella pneumoniae blaNDM-1
KEGG pathway kpb02010
Organism: Klebsiella pneumoniae blaNDM-1 (Prokaryotes > Bacteria > Enterobacteria > Klebsiella)
The steps and any description are KEGG's general ones. This genome's genes are matched to them by orthology.
Class: Environmental Information Processing > Membrane transport

Interactions and regulation (reference wiring, genes placed by orthology):
Key: -> activation, -| inhibition, => induced expression, =| repressed expression, --- binding, -+- dissociation, ..> indirect effect, -/- lost interaction, ... state change.
Sulfate/Thiosulfate is linked to the complex of FH42_09970 [cysA] + cysW + FH42_09980 [cysU] + FH42_09985 [cysP] (relation type not given)
Orthophosphate is linked to the complex of FH42_17000 [pstB] + pstA + pstC + FH42_17015 [pstS] (relation type not given)
Nitrate/Nitrite/Cyanate is linked to the complex of FH42_07225 [nrtC] + FH42_07230 [nrtB] + FH42_07235 [nrtA] (relation type not given)
L-Lysine/L-Arginine/L-Ornithine is linked to the complex of FH42_09615 [argT]/FH42_23590 [argT] + FH42_09605 [hisQ] + FH42_09600 [hisM] + FH42_09595 [hisP] (relation type not given)
L-Glutamine is linked to the complex of glnQ + glnP + glnH (relation type not given)
Orthophosphoric monoester is linked to the complex of FH42_22350 [phnC] + FH42_22335 [phnE]/FH42_22340 [phnE] + FH42_22345 [phnD] (relation type not given)
L-Histidine is linked to the complex of FH42_09595 [hisP] + FH42_09605 [hisQ] + FH42_09600 [hisM] + FH42_09610 [hisJ] (relation type not given)
Lipopolysaccharide is linked to the complex of FH42_08575 [wzt] + FH42_08580 [wzm] (relation type not given)
Taurine is linked to the complex of tauB + FH42_22475 [tauC] + tauA (relation type not given)
Alkanesulfonate is linked to the complex of ssuB/FH42_06625 [ssuB] + ssuC/FH42_06630 [ssuC] + FH42_06640 [ssuA] group (FH42_06640 [ssuA], FH42_11725 [ssuA], FH42_00740 [ssuA], FH42_06635 [ssuA]) (relation type not given)
4-Amino-5-hydroxymethyl-2-methylpyrimidine/N-Formyl-4-amino-5-aminomethyl-2-methylpyrimidine is linked to the complex of FH42_05030 [thiZ] + FH42_05035 [thiX] + FH42_05040 [thiY] (relation type not given)
L-Arginine is linked to the complex of FH42_00175 [artP] + FH42_00165 [artQ] + artM + FH42_00170 [artI] + FH42_00155 [artJ]/FH42_19170 [artJ] (relation type not given)
L-Glutamate/L-Aspartate is linked to the complex of artP + FH42_24445 [gltJ] + FH42_24440 [gltK] + FH42_24450 [gltI] (relation type not given)
Spermidine/Putrescine is linked to the complex of potA + potB + potC + potD (relation type not given)
Thiamine is linked to the complex of thiQ + thiP + tbpA (relation type not given)
Fe3+ is linked to the complex of FH42_06525 [afuC]/FH42_05510 [afuC] + FH42_06530 [afuB]/FH42_05500 [afuB] + FH42_06535 [afuA]/FH42_05505 [afuA] (relation type not given)
Molybdate is linked to the complex of FH42_24880 [modF] + modC + modB + modA/FH42_06730 [modA]/FH42_07480 [modA] (relation type not given)
L-Cystine is linked to the complex of FH42_08165 [tcyC] + FH42_08170 [tcyB] + FH42_08180 [tcyA] (relation type not given)
Lipoprotein is linked to the complex of lolD + FH42_01415 [lolC_E_F]/FH42_01425 [lolC_E_F] (relation type not given)
Putrescine is linked to the complex of FH42_00130 [potI] + potG + FH42_00115 [potF] + FH42_00125 [potH] (relation type not given)
2-Aminoethylphosphonate is linked to the complex of FH42_16680 [phnV] + FH42_16690 [phnT] + FH42_16695 [phnS] + FH42_16685 [phnU] (relation type not given)
Lipopolysaccharide is linked to the complex of FH42_14425 [lptB] + FH42_19735 [lptG] + FH42_19730 [lptF] (relation type not given)
Heme is linked to the complex of FH42_06500 [ccmA] + FH42_06495 [ccmB] + FH42_06490 [ccmC] (relation type not given)
Maltose/Maltodextrin is linked to the complex of FH42_23070 [malK]/FH42_18450 [malK] + malG + malF + malE (relation type not given)
Betaine/Choline/L-Proline is linked to the complex of FH42_11055 [proV] + FH42_11060 [proW] + proX (relation type not given)
Betaine/Choline/L-Proline is linked to the complex of FH42_08945 [opuA] + FH42_08940 [opuBD]/FH42_08950 [opuBD] + FH42_08955 [opuC] (relation type not given)
Galactose oligosaccharide/Cyclomaltodextrin/Maltodextrin is linked to the complex of FH42_23070 [malK]/FH42_18450 [malK] + FH42_23085 [ganQ] + FH42_23080 [ganP] + FH42_23075 [cycB] (relation type not given)
L-Valine/L-Leucine/L-Isoleucine is linked to the complex of livF/FH42_22410 [livF]/FH42_07510 [livF] + livG/FH42_07515 [livG] + livM/FH42_22420 [livM]/FH42_07520 [livM] + FH42_07525 [livH]/FH42_22425 [livH]/FH42_15430 [livH] + FH42_07530 [livK] group (FH42_07530 [livK], FH42_22430 [livK], FH42_15435 [livK], FH42_15450 [livK]) (relation type not given)
Mannitol/D-Sorbitol is linked to FH42_23070 [malK]/FH42_18450 [malK] (relation type not given)
D-Methionine is linked to the complex of metN/FH42_03085 [metN]/FH42_11750 [metN] + FH42_04255 [metI] group (FH42_04255 [metI], FH42_21905 [metI], FH42_03090 [metI], FH42_11745 [metI]) + metQ group (metQ, FH42_04265 [metQ], FH42_16530 [metQ], FH42_03080 [metQ], FH42_11740 [metQ]) (relation type not given)
Urea is linked to the complex of FH42_04035 [urtE]/FH42_25040 [urtE] + FH42_04030 [urtD] + FH42_04025 [urtC] + FH42_04020 [urtB] + FH42_04015 [urtA] (relation type not given)
Pectate/D-Galacturonate is linked to the complex of FH42_12255 [togA] + FH42_12250 [togN] + FH42_12245 [togM] + FH42_12260 [togB] (relation type not given)
Oligopeptide is linked to the complex of FH42_07085 [oppF] + oppD + FH42_07095 [oppC] + oppB + FH42_02530 [oppA]/FH42_07105 [oppA]/FH42_00885 [oppA] (relation type not given)
Dipeptide/Heme/5-Aminolevulinate is linked to the complex of dppF + dppD + FH42_15825 [dppC] + FH42_15830 [dppB] + FH42_15835 [dppA]/FH42_05665 [dppA] (relation type not given)
alpha,alpha-Trehalose/Maltose is linked to FH42_23070 [malK]/FH42_18450 [malK] (relation type not given)
Glutathione is linked to the complex of FH42_25365 [gsiA] + FH42_25380 [gsiD] + FH42_25375 [gsiC] + FH42_25370 [gsiB] (relation type not given)
Nickel(2+) is linked to the complex of nikE + nikD + nikC + FH42_15590 [nikB] + FH42_15585 [nikA] (relation type not given)
Phospholipid is linked to the complex of FH42_14395 [mlaF] + FH42_14390 [mlaE] + FH42_14380 [mlaC] + FH42_14385 [mlaD] + FH42_14375 [mlaB] (relation type not given)
Vitamin B12 is linked to the complex of FH42_06945 [btuD] + FH42_06960 [btuC] + FH42_21710 [btuF] (relation type not given)
Coelichelin/Fe-enterobactin is linked to the complex of FH42_24080 [fepB] + FH42_24070 [fepD] + FH42_24060 [fepC] + FH42_24065 [fepG] (relation type not given)
Fe(III)hydroxamate is linked to the complex of FH42_21680 [fhuD] + FH42_21685 [fhuB] + FH42_21675 [fhuC] (relation type not given)
Zinc cation is linked to the complex of znuC + znuB + znuA (relation type not given)
Fe2+/Manganese is linked to the complex of FH42_11415 [sitB] + FH42_11425 [sitD] + FH42_11420 [sitC] + FH42_11410 [sitA] (relation type not given)
L-Arabinose is linked to the complex of araG + araH + FH42_08070 [araF] (relation type not given)
Methyl beta-D-galactoside is linked to the complex of FH42_09050 [mglA] + mglC + FH42_09055 [mglB] (relation type not given)
D-Xylose is linked to the complex of FH42_15995 [xylG] + FH42_16000 [xylH] + xylF (relation type not given)
AI-2/D-Ribose/D-Xylose is linked to the complex of FH42_04680 [rbsA] group (FH42_04680 [rbsA], FH42_18785 [rbsA], FH42_24240 [rbsA], FH42_17120 [rbsA]) + rbsC group (rbsC, FH42_18780 [rbsC], FH42_24230 [rbsC], FH42_24235 [rbsC], FH42_04685 [rbsC]) + FH42_18775 [rbsB] group (FH42_18775 [rbsB], FH42_04670 [rbsB], FH42_24245 [rbsB], FH42_17130 [rbsB]) (relation type not given)
D-Galactofuranose is linked to the complex of FH42_19475 [ytfQ] + FH42_19480 [ytfR] + FH42_19490 [ytfT]/FH42_19485 [ytfT] (relation type not given)
Cobalt ion is linked to the complex of FH42_11890 [cbiQ] + FH42_11900 [cbiM] + cbiO + FH42_11895 [cbiN] (relation type not given)
Nickel is linked to the complex of FH42_11890 [cbiQ] + FH42_11900 [cbiM] + cbiO (relation type not given)
D-Rhamnose is linked to the complex of FH42_17400 [rhaT] + FH42_17390 [rhaQ] + FH42_17395 [rhaP] + FH42_17405 [rhaS] (relation type not given)
Erythritol is linked to the complex of FH42_24000 [eryE] + FH42_23995 [eryF] + FH42_24010 [eryG] (relation type not given)
AI-2 is linked to the complex of FH42_13820 [lsrA] + FH42_13810 [lsrD] + FH42_13815 [lsrC] + FH42_13805 [lsrB] (relation type not given)
sn-Glycerol 3-phosphate is linked to the complex of ugpC/FH42_19810 [ugpC] + FH42_15390 [ugpE]/FH42_19820 [ugpE] + FH42_15395 [ugpA]/FH42_19825 [ugpA] + FH42_15400 [ugpB]/FH42_19805 [ugpB] (relation type not given)
myo-Inositol is linked to the complex of FH42_23500 [inositol transport system ATP-binding protein] + FH42_23505 [inositol transport system permease protein] + FH42_23495 [inositol transport system substrate-binding protein]/FH42_07345 [inositol transport system substrate-binding protein] (relation type not given)

Genes:
FH42_09985: thiosulfate transporter subunit [K02048]
FH42_16390: sulfate transporter subunit [K23163]
FH42_09980: sulfate/thiosulfate transporter subunit [K02046]
cysW (FH42_09975): sulfate/thiosulfate transporter permease subunit [K02047]
FH42_09970: sulfate/thiosulfate transporter subunit [K02045; EC 7.3.2.3]
FH42_07235: NrtA [K15576]
FH42_07230: nitrate ABC transporter permease [K15577]
FH42_07225: nitrate ABC transporter ATP-binding protein [K15578; EC 7.3.2.4]
tauA (FH42_22465): taurine ABC transporter substrate-binding protein [K15551]
FH42_22475: taurine transporter subunit [K15552]
tauB (FH42_22470): taurine transporter ATP-binding subunit [K10831; EC 7.6.2.7]
FH42_06640: sulfonate ABC transporter substrate-binding protein [K15553]
FH42_11725: ABC transporter [K15553]
FH42_00740: alkanesulfonate transporter substrate-binding subunit [K15553]
FH42_06635: ABC transporter substrate-binding protein [K15553]
ssuC (FH42_00730): alkanesulfonate transporter permease subunit [K15554]
FH42_06630: sulfonate ABC transporter permease [K15554]
ssuB (FH42_00725): aliphatic sulfonates transport ATP-binding subunit [K15555; EC 7.6.2.14]
FH42_06625: ABC transporter [K15555; EC 7.6.2.14]
FH42_05040: thiamine biosynthesis protein [K15598]
FH42_05035: ABC transporter permease [K15599]
FH42_05030: ABC transporter ATPase [K15600]
FH42_06730: molybdate ABC transporter substrate-binding protein [K02020]
modA (FH42_24895): molybdate transporter [K02020]
FH42_07480: molybdenum ABC transporter substrate-binding protein [K02020]
modB (FH42_24900): molybdate ABC transporter permease [K02018]
modC (FH42_24905): molybdate transporter ATP-binding protein [K02017; EC 7.3.2.5]
FH42_24880: molybdenum ABC transporter ATP-binding protein [K05776]
FH42_06535: iron ABC transporter substrate-binding protein [K02012]
FH42_05505: ABC transporter substrate-binding protein [K02012]
FH42_06530: spermidine/putrescine ABC transporter permease [K02011]
FH42_05500: ABC transporter permease [K02011]
FH42_06525: lipase [K02010; EC 7.2.2.7]
FH42_05510: ABC transporter substrate-binding protein [K02010; EC 7.2.2.7]
tbpA (FH42_21155): thiamine ABC transporter substrate-binding protein [K02064]
thiP (FH42_21150): thiamine ABC transporter permease [K02063]
thiQ (FH42_21145): thiamine ABC transporter ATP-binding protein [K02062; EC 7.6.2.15]
potD (FH42_01455): spermidine/putrescine ABC transporter substrate-binding protein [K11069]
potC (FH42_01460): spermidine/putrescine ABC transporter permease [K11070]
potB (FH42_01465): spermidine/putrescine ABC transporter permease [K11071]
potA (FH42_01470): putrescine/spermidine ABC transporter ATPase [K11072; EC 7.6.2.11]
FH42_00115: spermidine/putrescine ABC transporter substrate-binding protein [K11073]
FH42_00130: spermidine/putrescine ABC transporter permease [K11074]
FH42_00125: spermidine/putrescine ABC transporter permease [K11075]
potG (FH42_00120): putrescine transporter ATP-binding subunit [K11076; EC 7.6.2.16]
FH42_16695: 2-aminoethylphosphonate ABC transporter substrate-binding protein [K11081]
FH42_16680: phosphonate ABC transporter permease [K11082]
FH42_16685: 2-aminoethylphosphonate transport system permease PhnU [K11083]
FH42_16690: phosphonate ABC transporter ATP-binding protein [K11084]
proX (FH42_11065): glycine/betaine ABC transporter substrate-binding protein [K02002]
FH42_11060: glycine/betaine ABC transporter permease [K02001]
FH42_11055: glycine/betaine ABC transporter ATP-binding protein [K02000; EC 7.6.2.9]
FH42_08955: osmoprotectant uptake system substrate-binding protein [K05845]
FH42_08940: osmoprotectant uptake system permease [K05846]
FH42_08950: osmoprotectant uptake system permease [K05846]
FH42_08945: ATP-binding protein [K05847; EC 7.6.2.9]
malE (FH42_18445): sugar ABC transporter substrate-binding protein [K10108]
malF (FH42_18440): maltose transporter membrane protein [K10109]
malG (FH42_18435): maltose transporter permease [K10110]
FH42_23070: sugar ABC transporter ATP-binding protein [K10111; EC 7.5.2.-]
FH42_18450: maltose/maltodextrin transporter ATP-binding protein [K10111; EC 7.5.2.-]
FH42_23075: cyclodextrin-binding protein [K15770]
FH42_23080: arabinogalactan ABC transporter permease [K15771]
FH42_23085: arabinogalactan oligomer transport system permease GanQ [K15772]
FH42_12260: sugar ABC transporter substrate-binding protein [K10192]
FH42_12245: sugar ABC transporter permease [K10193]
FH42_12250: sugar ABC transporter permease [K10194]
FH42_12255: sugar ABC transporter ATP-binding protein [K10195]
FH42_14380: ABC transporter substrate-binding protein [K07323]
FH42_14385: phospholipid ABC transporter substrate-binding protein [K02067]
FH42_14390: ABC transporter permease [K02066]
FH42_14375: phospholipid ABC transporter substrate-binding protein [K07122]
FH42_14395: ABC transporter ATP-binding protein [K02065]
FH42_18775: transcriptional regulator [K10439]
FH42_04670: sugar ABC transporter substrate-binding protein [K10439]
FH42_24245: ABC transporter substrate-binding protein [K10439]
FH42_17130: D-ribose transporter subunit RbsB [K10439]
FH42_18780: ribose ABC transporter permease [K10440]
FH42_24230: ABC transporter permease [K10440]
FH42_24235: membrane protein [K10440]
rbsC (FH42_17125): ribose ABC transporter permease [K10440]
FH42_04685: ABC transporter permease [K10440]
FH42_04680: ABC transporter ATP-binding protein [K10441; EC 7.5.2.7]
FH42_18785: D-ribose transporter ATP-binding protein [K10441; EC 7.5.2.7]
FH42_24240: sugar ABC transporter ATPase [K10441; EC 7.5.2.7]
FH42_17120: sugar ABC transporter ATP-binding protein [K10441; EC 7.5.2.7]
FH42_17115: D-ribose pyranase [K06726; EC 5.4.99.62]
FH42_08070: sugar ABC transporter substrate-binding protein [K10537]
araH (FH42_08060): L-arabinose transporter permease [K10538]
araG (FH42_08065): L-arabinose transporter ATP-binding protein [K10539; EC 7.5.2.12]
FH42_19475: sugar ABC transporter substrate-binding protein [K23508]
FH42_19490: ABC transporter permease [K23509]
FH42_19485: sugar ABC transporter permease [K23509]
FH42_19480: sugar ABC transporter ATP-binding protein [K10820; EC 7.5.2.9]
FH42_09055: sugar ABC transporter substrate-binding protein [K10540]
mglC (FH42_09045): beta-methylgalactoside transporter permease [K10541]
FH42_09050: sugar ABC transporter ATP-binding protein [K10542; EC 7.5.2.11]
xylF (FH42_15990): D-xylose transporter subunit XylF [K10543]
FH42_16000: sugar ABC transporter permease [K10544]
FH42_15995: xylose transporter [K10545; EC 7.5.2.10]
FH42_17405: ABC transporter substrate-binding protein [K10559]
FH42_17395: branched-chain amino acid ABC transporter permease [K10560]
FH42_17390: branched-chain amino acid ABC transporter permease [K10561]
FH42_17400: hypothetical protein [K10562; EC 7.5.2.-]
FH42_24010: ABC transporter substrate-binding protein [K17202]
FH42_23995: sugar ABC transporter permease [K17203]
FH42_24000: sugar ABC transporter ATP-binding protein [K17204]
FH42_23495: rhizopine-binding protein [K17213]
FH42_07345: rhizopine-binding protein [K17213]
FH42_23505: ABC transporter [K17214]
FH42_23500: D-ribose transporter ATP-binding protein [K17215]
FH42_15400: glycerol-3-phosphate ABC transporter substrate-binding protein [K05813]
FH42_19805: ABC transporter substrate-binding protein [K05813]
FH42_15395: glycerol-3-phosphate transporter permease [K05814]
FH42_19825: sugar ABC transporter permease [K05814]
FH42_15390: glycerol-3-phosphate transporter membrane protein [K05815]
FH42_19820: ABC transporter permease [K05815]
ugpC (FH42_15385): glycerol-3-phosphate transporter ATP-binding subunit [K05816; EC 7.6.2.10]
FH42_19810: ABC transporter [K05816; EC 7.6.2.10]
FH42_17015: phosphate ABC transporter substrate-binding protein [K02040]
pstC (FH42_17010): phosphate transporter permease subunit PstC [K02037]
pstA (FH42_17005): phosphate transporter permease subunit PtsA [K02038]
FH42_17000: phosphate ABC transporter ATP-binding protein [K02036; EC 7.3.2.1]
FH42_22345: phosphonate ABC transporter substrate-binding protein [K02044]
FH42_22335: phosphonate ABC transporter permease [K02042]
FH42_22340: phosphonate ABC transporter permease [K02042]
FH42_22350: phosphonate ABC transporter ATP-binding protein [K02041; EC 7.3.2.2]
FH42_09615: histidine ABC transporter substrate-binding protein HisJ [K10013]
FH42_23590: ABC transporter substrate-binding protein [K10013]
FH42_09600: amino acid ABC transporter permease [K10015]
FH42_09605: amino acid ABC transporter permease [K10016]
FH42_09595: amino acid transporter [K10017; EC 7.4.2.1]
FH42_09610: histidine ABC transporter substrate-binding protein HisJ [K10014]
glnH (FH42_25240): glutamine ABC transporter substrate-bindnig protein [K10036]
glnP (FH42_25235): glutamine ABC transporter permease [K10037]
glnQ (FH42_25230): glutamine ABC transporter ATP-binding protein [K10038; EC 7.4.2.1]
FH42_00155: arginine ABC transporter substrate-binding protein [K09996]
FH42_19170: arginine ABC transporter substrate-binding protein [K09996]
FH42_00170: arginine ABC transporter substrate-binding protein [K09997]
artM (FH42_00160): arginine transporter permease subunit ArtM [K09998]
FH42_00165: arginine transporter permease subunit ArtQ [K09999]
FH42_00175: arginine ABC transporter ATP-binding protein [K10000; EC 7.4.2.1]
FH42_24450: amino acid transporter [K10001]
FH42_24440: amino acid ABC transporter permease [K10002]
FH42_24445: amino acid ABC transporter permease [K10003]
artP (FH42_24435): arginine transporter ATP-binding subunit [K10004; EC 7.4.2.1]
FH42_08180: cystine transporter subunit [K02424]
FH42_08170: amino acid ABC transporter permease [K10009]
FH42_08165: amino acid ABC transporter ATP-binding protein [K10010; EC 7.4.2.1]
FH42_07530: amino acid ABC transporter substrate-binding protein [K01999]
FH42_22430: branched-chain amino acid ABC transporter substrate-binding protein [K01999]
FH42_15435: leucine ABC transporter substrate-binding protein [K01999]
FH42_15450: leucine ABC transporter substrate-binding protein [K01999]
FH42_07525: branched-chain amino acid transporter permease subunit LivH [K01997]
FH42_22425: branched-chain amino acid ABC transporter permease [K01997]
FH42_15430: branched-chain amino acid transporter permease subunit LivH [K01997]
FH42_22420: branched-chain amino acid ABC transporter permease [K01998]
livM (FH42_15425): leucine/isoleucine/valine transporter permease subunit [K01998]
FH42_07520: branched-chain amino acid ABC transporter permease [K01998]
FH42_07515: ABC transporter [K01995]
livG (FH42_22415): leucine/isoleucine/valine transporter ATP-binding subunit [K01995]
livG (FH42_15420): leucine/isoleucine/valine transporter ATP-binding subunit [K01995]
FH42_22410: amino acid ABC transporter ATPase [K01996]
livF (FH42_15415): leucine/isoleucine/valine transporter ATP-binding subunit [K01996]
FH42_07510: ABC transporter ATP-binding protein [K01996]
FH42_04265: metal ABC transporter substrate-binding protein [K02073]
metQ (FH42_06955): DL-methionine transporter substrate-binding subunit [K02073]
FH42_16530: membrane protein [K02073]
metQ (FH42_21900): DL-methionine transporter substrate-binding subunit [K02073]
FH42_03080: methionine-binding protein [K02073]
FH42_11740: metal ABC transporter substrate-binding protein [K02073]
FH42_04255: metal ABC transporter permease [K02072]
FH42_21905: DL-methionine transporter permease subunit [K02072]
FH42_03090: methionine ABC transporter permease [K02072]
FH42_11745: ABC transporter permease [K02072]
metN (FH42_21910): DL-methionine transporter ATP-binding subunit [K02071]
FH42_03085: methionine ABC transporter ATP-binding protein [K02071]
FH42_11750: methionine ABC transporter ATP-binding protein [K02071]
FH42_04015: branched-chain amino acid ABC transporter substrate-binding protein [K11959]
FH42_04020: urea ABC transporter permease [K11960]
FH42_04025: amino acid ABC transporter permease [K11961]
FH42_04030: urea ABC transporter ATP-binding protein [K11962]
FH42_04035: urea ABC transporter ATP-binding protein [K11963]
FH42_25040: branched-chain amino acid ABC transporter ATP-binding protein [K11963]
FH42_02530: peptide ABC transporter substrate-binding protein [K15580]
FH42_07105: peptide ABC transporter substrate-binding protein [K15580]
FH42_00885: peptide ABC transporter substrate-binding protein [K15580]
oppB (FH42_07100): oligopeptide transporter permease [K15581]
FH42_07095: peptide ABC transporter permease [K15582]
oppD (FH42_07090): oligopeptide transporter ATP-binding component [K15583]
FH42_07085: peptide ABC transporter ATP-binding protein [K10823]
FH42_15835: peptide ABC transporter substrate-binding protein [K12368]
FH42_05665: peptide ABC transporter substrate-binding protein [K12368]
FH42_15830: peptide transporter [K12369]
FH42_15825: peptide transporter [K12370]
dppD (FH42_15820): peptide ABC transporter ATP-binding protein [K12371]
dppF (FH42_15815): peptide ABC transporter ATP-binding protein [K12372]
FH42_02430: peptide ABC transporter substrate-binding protein [K19226]
FH42_02425: peptide ABC transporter permease [K19227]
FH42_02340: peptide ABC transporter permease [K19228]
FH42_02335: peptide ABC transporter ATP-binding protein [K19229]
FH42_02330: peptide ABC transporter ATP-binding protein [K19230]
FH42_15585: nickel ABC transporter substrate-binding protein [K15584]
FH42_15590: nickel transporter permease NikB [K15585]
nikC (FH42_15595): nickel transporter permease NikC [K15586]
nikD (FH42_15600): nickel ABC transporter ATP-binding protein [K15587; EC 7.2.2.11]
nikE (FH42_15605): nickel ABC transporter ATP-binding protein [K10824; EC 7.2.2.11]
FH42_25370: glutathione ABC transporter substrate-binding protein [K13889]
FH42_25375: glutathione ABC transporter permease [K13890]
FH42_25380: glutathione ABC transporter permease [K13891]
FH42_25365: glutathione ABC transporter ATP-binding protein [K13892]
FH42_09170: antibiotic ABC transporter substrate-binding protein [K13893]
FH42_09175: microcin ABC transporter permease [K13894]
FH42_09180: microcin ABC transporter permease [K13895]
FH42_09185: microcin ABC transporter ATP-binding protein [K13896]
FH42_24080: iron-enterobactin ABC transporter substrate-binding protein [K23185]
FH42_24070: iron-enterobactin transporter membrane protein [K23186]
FH42_24065: iron-enterobactin transporter permease [K23187]
FH42_24060: iron-enterobactin transporter ATP-binding protein [K23188; EC 7.2.2.17, 7.2.2.-]
FH42_21680: iron-hydroxamate transporter substrate-binding subunit [K23227]
FH42_21685: iron ABC transporter [K23228]
FH42_21675: iron-hydroxamate transporter ATP-binding subunit [K10829; EC 7.2.2.16]
FH42_21710: vitamin B12-transporter protein BtuF [K06858]
FH42_06960: Vitamin B12 import system permease BtuC [K06073]
FH42_06945: vitamin B12-transporter ATPase [K06074; EC 7.6.2.8]
znuA (FH42_07950): zinc ABC transporter substrate-binding protein [K09815]
znuB (FH42_07960): high-affinity zinc transporter membrane component [K09816]
znuC (FH42_07955): zinc ABC transporter ATPase [K09817; EC 7.2.2.20]
FH42_11410: iron ABC transporter substrate-binding protein [K11604]
FH42_11420: membrane protein [K11605]
FH42_11425: iron ABC transporter permease [K11606]
FH42_11415: manganese/iron transporter ATP-binding protein [K11607]
FH42_11895: cobalamin biosynthesis protein CbiN [K02009]
FH42_11900: cobalamin biosynthesis protein CbiM [K02007]
FH42_11890: cobalamin biosynthesis protein CbiQ [K02008]
cbiO (FH42_11885): cobalt transporter ATP-binding subunit [K02006]
FH42_13805: autoinducer 2-binding protein lsrB [K10555]
FH42_13815: ABC transporter permease [K10556]
FH42_13810: autoinducer 2 import system permease LsrD [K10557]
FH42_13820: ABC transporter ATP-binding protein [K10558]
FH42_08580: ABC transporter permease [K09690]
FH42_08575: sugar ABC transporter ATP-binding protein [K09691; EC 7.5.2.14]
FH42_01415: outer membrane-specific lipoprotein transporter subunit LolC [K09808]
FH42_01425: outer membrane-specific lipoprotein transporter subunit LolE [K09808]
lolD (FH42_01420): lipoprotein ABC transporter ATP-binding protein [K09810; EC 7.6.2.-]
FH42_06485: cell shape determination protein CcmD [K02196]
FH42_06490: heme ABC transporter permease [K02195]
FH42_06495: heme ABC transporter permease [K02194]
FH42_06500: cytochrome C biogenesis protein CcmA [K02193; EC 7.6.2.5]
FH42_19730: lipopolysaccharide ABC transporter permease [K07091]
FH42_19735: lipopolysaccharide ABC transporter permease [K11720]
FH42_14425: sugar ABC transporter ATP-binding protein [K06861; EC 7.5.2.5]
ftsX (FH42_15475): cell division protein FtsX [K09811]
FH42_15480: cell division protein FtsE [K09812]
FH42_00605: lipid transporter ATP-binding/permease [K11085; EC 7.5.2.6]
FH42_22990: multidrug ABC transporter ATP-binding protein [K18889]
FH42_22995: multidrug ABC transporter ATP-binding protein [K18890]
FH42_19075: colicin V synthesis protein [K13409]
FH42_00285: amino acid ABC transporter permease [K16012]
FH42_00290: amino acid ABC transporter permease [K16013]
FH42_00255: macrolide transporter [K05685; EC 7.6.2.-]
FH42_09280: multidrug transporter membrane component/ATP-binding component [K06159]
